Terpenoid backbone biosynthesis in Lactiplantibacillus plantarum subsp. plantarum ATCC 14917 = JCM 1149 = CGMCC 1.2437
Subsystem of Lactobacillus plantarum subsp. plantarum ATCC 14917 (Tjmoutinho/Lactobacillus), a genome-scale metabolic model of Lactiplantibacillus plantarum subsp. plantarum ATCC 14917 = JCM 1149 = CGMCC 1.2437. It holds 9 reactions and 12 genes.
The model file names no subsystems; reactions are grouped by the subsystem or pathway that their identifiers have in BiGG, VMH, KEGG or MetaCyc, so a group may be only a fragment of its pathway.

- ATP + Mevalonic acid <=> ADP + H+ + 5-phosphomevalonate in the cytosol. ATP:(R)-mevalonate 5-phosphotransferase (EC 2.7.1.36), encoded by 525338_._3_._peg_._2327 or (525338_._3_._peg_._124 or 525338_._3_._peg_._2633 or 525338_._3_._peg_._652).
- ATP + H+ + 5-phosphomevalonate <=> ADP + 5-diphosphomevalonate in the cytosol. ATP:(R)-5-phosphomevalonate phosphotransferase (EC 2.7.4.2), encoded by 525338_._3_._peg_._2329.
- ATP + 5-diphosphomevalonate => ADP + Phosphate + CO2 + Isopentenyldiphosphate in the cytosol. ATP:(R)-5-diphosphomevalonate carboxy-lyase (adding ATP; isopentenyl-diphosphate-forming) (EC 4.1.1.33), encoded by 525338_._3_._peg_._2328.
- Isopentenyldiphosphate + Farnesyldiphosphate => PPi + H+ + Geranylgeranyl diphosphate in the cytosol. trans,trans-Farnesyl-diphosphate:isopentenyl-diphosphate farnesyltranstransferase (EC 2.5.1.29), encoded by 525338_._3_._peg_._1595 or 525338_._3_._peg_._1596.
- Isopentenyldiphosphate <=> DMAPP in the cytosol. Isopentenyl-diphosphate delta3-delta2-isomerase (EC 5.3.3.2), encoded by 525338_._3_._peg_._2330.
- Isopentenyldiphosphate + DMAPP => PPi + H+ + Geranyldiphosphate in the cytosol. Dimethylallyl-diphosphate:isopentenyl-diphosphate (EC 2.5.1.1), encoded by 525338_._3_._peg_._2441.
- Isopentenyldiphosphate + Geranyldiphosphate => PPi + H+ + Farnesyldiphosphate in the cytosol. Geranyl-diphosphate:isopentenyl-diphosphate geranyltrans-transferase (EC 2.5.1.10), encoded by 525338_._3_._peg_._2441 or 525338_._3_._peg_._2441.
- 8 Isopentenyldiphosphate + Farnesyldiphosphate <=> 8 PPi + 8 H+ + Bactoprenyl diphosphate in the cytosol. Undecaprenyl diphosphate synthase (EC 2.5.1.31), encoded by 525338_._3_._peg_._2067.
- 2 NAD + CoA + Mevalonic acid <=> 2 NADH + 2 H+ + HMG-CoA in the cytosol. (R)-Mevalonate:NAD+ oxidoreductase (CoA-acetylating) (EC 1.1.1.88), encoded by 525338_._3_._peg_._330.

Genes: 525338_._3_._peg_._1595, 525338_._3_._peg_._1596, 525338_._3_._peg_._2330, 525338_._3_._peg_._2328, 525338_._3_._peg_._2327, 525338_._3_._peg_._124, 525338_._3_._peg_._2633, 525338_._3_._peg_._652, 525338_._3_._peg_._330, 525338_._3_._peg_._2441, 525338_._3_._peg_._2329, 525338_._3_._peg_._2067